One subsystem of filtered-Reactions.tbl (DriesClose/Validation-PaRMMoSaHN), a genome-scale metabolic model of an organism or community that the file does not name: 45 reactions and 6 genes.

reaction | equation | compartment | EC | gene rule | PMID
Dodecanoyl-[acyl-carrier protein]:malonyl-CoA C-acyltransferase(decarboxylating, oxoacyl- and enoyl-reducing) | H+ + NADH + (2E)-Dodecenoyl-[acp] -> NAD + Dodecanoyl-ACP | cytosol | 1.3.1.9 | MAHDIM_03195 or MAHDIM_04390 | -
dodecanoyl-[acyl-carrier-protein]:malonyl-[acyl-carrier-protein] C-acyltransferase (decarboxylating) | H+ + Dodecanoyl-ACP + Malonyl-acyl-carrierprotein- -> CO2 + 3-oxotetradecanoyl-acp + ACP | cytosol | 2.3.1.180 | MAHDIM_04390 or MAHDIM_04605 or MAHDIM_04625 | -
(3R)-3-Hydroxybutanoyl-[acyl-carrier-protein] hydro-lyase | (R)-3-Hydroxybutanoyl-[acyl-carrier protein] -> H2O + But-2-enoyl-[acyl-carrier protein] | cytosol | 4.2.1.59, 4.2.1.58, 4.2.1.60, 4.2.1.61 | MAHDIM_03190 or MAHDIM_04635 | -
Butyryl-[acyl-carrier protein]:malonyl-CoA C-acyltransferase(decarboxylating, oxoacyl- and enoyl-reducing) | H+ + NADH + But-2-enoyl-[acyl-carrier protein] -> NAD + Butyryl-ACP | cytosol | 1.3.1.9 | MAHDIM_03195 or MAHDIM_04390 | -
butyryl-[acyl-carrier protein]:malonyl-[acyl-carrier-protein] C-acyltransferase (decarboxylating) | H+ + Butyryl-ACP + Malonyl-acyl-carrierprotein- -> CO2 + 3-Oxohexanoyl-[acp] + ACP | cytosol | 2.3.1.180 | MAHDIM_04390 or MAHDIM_04605 or MAHDIM_04625 | -
3-hydroxyacyl-[acyl-carrier-protein] dehydratase (n-C4:0) | (R)-3-Hydroxyacyl-[acyl-carrier protein] <-> H2O + But-2-enoyl-[acyl-carrier protein] | cytosol | 4.2.1.59, 4.2.1.58, 4.2.1.60, 4.2.1.61 | MAHDIM_03190 or MAHDIM_04635 | -
(3R)-3-Hydroxybutanoyl-[acyl-carrier-protein] hydro-lyase | D-3-Hydroxyhexanoyl-[acp] <-> H2O + (2E)-Hexenoyl-[acp] | cytosol | 4.2.1.59, 4.2.1.58, 4.2.1.60, 4.2.1.61 | MAHDIM_03190 or MAHDIM_04390 or MAHDIM_04635 | -
Hexanoyl-[acyl-carrier protein]:malonyl-CoA C-acyltransferase(decarboxylating, oxoacyl- and enoyl-reducing) | H+ + NADH + (2E)-Hexenoyl-[acp] -> NAD + Hexanoyl-ACP | cytosol | 1.3.1.9 | MAHDIM_03195 or MAHDIM_04390 | -
hexanoyl-[acyl-carrier protein]:malonyl-[acyl-carrier-protein] C-acyltransferase (decarboxylating) | H+ + Hexanoyl-ACP + Malonyl-acyl-carrierprotein- -> CO2 + 3-oxooctanoyl-acp + ACP | cytosol | 2.3.1.180 | MAHDIM_04390 or MAHDIM_04605 or MAHDIM_04625 | -
(3R)-3-Hydroxypalmitoyl-[acyl-carrier-protein] hydro-lyase | R-3-hydroxypalmitoyl-acyl-carrierprotein- <-> H2O + (2E)-Hexadecenoyl-[acp] | cytosol | 4.2.1.59, 4.2.1.58, 4.2.1.60, 4.2.1.61 | MAHDIM_03190 or MAHDIM_04390 or MAHDIM_04635 | -
Hexadecanoyl-[acyl-carrier protein]:malonyl-CoA C-acyltransferase(decarboxylating, oxoacyl- and enoyl-reducing) | H+ + NADH + (2E)-Hexadecenoyl-[acp] -> NAD + hexadecanoyl-acp | cytosol | 1.3.1.9 | MAHDIM_03195 or MAHDIM_04390 | -
trans hexadecenoyl-[acp] reductase | H+ + NADH + (2E)-Hexadecenoyl-[acp] -> NAD + Palmitoyl-ACP | cytosol | 1.3.1.9 | MAHDIM_03195 | -
3-oxoacyl-[acyl-carrier-protein] synthase (n-C18:0) | H+ + Malonyl-acyl-carrierprotein- + Palmitoyl-ACP -> CO2 + ACP + 3-Oxooctadecanoyl-[acyl-carrier protein] | cytosol | 2.3.1.179, 2.3.1.41 | MAHDIM_04625 | -
(3R)-3-Hydroxybutanoyl-[acyl-carrier-protein] hydro-lyase | (R)-3-Hydroxydecanoyl-[acyl-carrier protein] <-> H2O + (2E)-Decenoyl-[acp] | cytosol | 4.2.1.59, 4.2.1.58, 4.2.1.60, 4.2.1.61 | MAHDIM_03190 or MAHDIM_04390 or MAHDIM_04635 | -
Decanoyl-[acyl-carrier protein]:malonyl-CoA C-acyltransferase(decarboxylating, oxoacyl- and enoyl-reducing) | H+ + NADH + (2E)-Decenoyl-[acp] -> NAD + Decanoyl-ACP | cytosol | 1.3.1.9 | MAHDIM_03195 or MAHDIM_04390 | -
Decanoyl-[acyl-carrier protein]:malonyl-[acyl-carrier-protein] C-acyltransferase (decarboxylating) | H+ + Decanoyl-ACP + Malonyl-acyl-carrierprotein- -> CO2 + 3-oxododecanoyl-acp + ACP | cytosol | 2.3.1.180 | MAHDIM_04390 or MAHDIM_04605 or MAHDIM_04625 | -
(3R)-3-Hydroxybutanoyl-[acyl-carrier-protein] hydro-lyase | (R)-3-Hydroxyoctanoyl-[acyl-carrier protein] -> H2O + (2E)-Octenoyl-[acp] | cytosol | 4.2.1.59, 4.2.1.58, 4.2.1.60, 4.2.1.61 | MAHDIM_03190 or MAHDIM_04390 or MAHDIM_04635 | -
Octanoyl-[acyl-carrier protein]:malonyl-CoA C-acyltransferase(decarboxylating, oxoacyl- and enoyl-reducing) | H+ + NADH + (2E)-Octenoyl-[acp] -> NAD + Octanoyl-ACP | cytosol | 1.3.1.9 | MAHDIM_03195 or MAHDIM_04390 | -
Octanoyl-[acyl-carrier protein]:malonyl-[acyl-carrier-protein] C-acyltransferase (decarboxylating) | H+ + Octanoyl-ACP + Malonyl-acyl-carrierprotein- -> CO2 + 3-oxodecanoyl-acp + ACP | cytosol | 2.3.1.180 | MAHDIM_04390 or MAHDIM_04605 or MAHDIM_04625 | -
(3R)-3-Hydroxypalmitoyl-[acyl-carrier-protein] hydro-lyase | HMA <-> H2O + (2E)-Tetradecenoyl-[acp] | cytosol | 4.2.1.59, 4.2.1.58, 4.2.1.60, 4.2.1.61 | MAHDIM_03190 or MAHDIM_04390 or MAHDIM_04635 | -
Tetradecanoyl-[acyl-carrier protein]:malonyl-CoA C-acyltransferase(decarboxylating, oxoacyl- and enoyl-reducing) | H+ + NADH + (2E)-Tetradecenoyl-[acp] -> NAD + Myristoyl-ACP | cytosol | 1.3.1.9 | MAHDIM_03195 or MAHDIM_04390 | -
Tetradecanoyl-[acyl-carrier protein]:malonyl-[acyl-carrier-protein] C-acyltransferase (decarboxylating) | H+ + Myristoyl-ACP + Malonyl-acyl-carrierprotein- -> CO2 + 3-oxohexadecanoyl-acp + ACP | cytosol | 2.3.1.180 | MAHDIM_04390 or MAHDIM_04605 or MAHDIM_04625 | -
acyl-[acyl-carrier-protein]:NAD+ oxidoreductase | H+ + NADH + trans-2,3-Dehydroacyl-[acyl-carrier protein] -> NAD + Acyl-[acyl-carrier protein] | cytosol | 1.3.1.9 | MAHDIM_03195 | -
(3R)-3-Hydroxypalmitoyl-[acyl-carrier protein] hydro-lyase | R-3-hydroxypalmitoyl-acyl-carrierprotein- <-> H2O + 2-Hexadecenoyl-[acyl-carrier protein] | cytosol | 4.2.1.59, 4.2.1.58, 4.2.1.60, 4.2.1.61 | MAHDIM_03190 or MAHDIM_04635 | -
rxn07579 | H+ + NADH + (2E)-Octadecenoyl-[acp] -> NAD + Stearoyl-[acyl-carrier protein] | cytosol | 1.3.1.9 | MAHDIM_03195 | -
3-hydroxyacyl-[acyl-carrier-protein] dehydratase (n-C12:1) | (R)-3-hydroxy-cis-dodec-5-enoyl-[acyl-carrier protein] -> H2O + trans-3-cis-5-dodecenoyl-[acyl-carrier protein] | cytosol | 4.2.1.59, 4.2.1.58, 4.2.1.60, 4.2.1.61 | MAHDIM_03190 or MAHDIM_04635 | -
enoyl-[acyl-carrier-protein] reductase (NADH) (n-C12:1) | H+ + NADH + trans-3-cis-5-dodecenoyl-[acyl-carrier protein] <-> NAD + cis-dodec-5-enoyl-[acyl-carrier protein] | cytosol | 1.3.1.9 | MAHDIM_03195 | -
3-oxoacyl-[acyl-carrier-protein] synthase (n-C14:1) | H+ + Malonyl-acyl-carrierprotein- + cis-dodec-5-enoyl-[acyl-carrier protein] -> CO2 + ACP + 3-oxo-cis-myristol-7-eoyl-[acyl-carrier protein] | cytosol | 2.3.1.179, 2.3.1.41 | MAHDIM_04625 | -
3-hydroxyacyl-[acyl-carrier-protein] dehydratase (n-C14:1) | (R)-3-hydroxy-cis-myristol-7-eoyl-[acyl-carrier protein] -> H2O + trans-3-cis-7-myristoleoyl-[acyl-carrier protein] | cytosol | 4.2.1.59, 4.2.1.58, 4.2.1.60, 4.2.1.61 | MAHDIM_03190 or MAHDIM_04635 | -
enoyl-[acyl-carrier-protein] reductase (NADH) (n-C14:1) | H+ + NADH + trans-3-cis-7-myristoleoyl-[acyl-carrier protein] <-> NAD + Tetradecenoyl-ACP | cytosol | 1.3.1.9 | MAHDIM_03195 | -
3-oxoacyl-[acyl-carrier-protein] synthase (n-C16:1) | H+ + Malonyl-acyl-carrierprotein- + Tetradecenoyl-ACP -> CO2 + ACP + 3-oxo-cis-palm-9-eoyl-[acyl-carrier protein] | cytosol | 2.3.1.179, 2.3.1.41 | MAHDIM_04625 | -
3-hydroxyacyl-[acyl-carrier-protein] dehydratase (n-C16:1) | (R)-3-hydroxy-cis-palm-9-eoyl-[acyl-carrier protein] -> H2O + trans-3-cis-9-palmitoleoyl-[acyl-carrier protein] | cytosol | 4.2.1.59, 4.2.1.58, 4.2.1.60, 4.2.1.61 | MAHDIM_03190 or MAHDIM_04635 | -
enoyl-[acyl-carrier-protein] reductase (NADH) (n-C16:1) | H+ + NADH + trans-3-cis-9-palmitoleoyl-[acyl-carrier protein] <-> NAD + Hexadecenoyl-ACP | cytosol | 1.3.1.9 | MAHDIM_03195 | -
3-oxoacyl-[acyl-carrier-protein] synthase (n-C18:1) | H+ + Malonyl-acyl-carrierprotein- + Hexadecenoyl-ACP -> CO2 + ACP + 3-oxo-cis-vacc-11-enoyl-[acyl-carrier protein] | cytosol | 2.3.1.179, 2.3.1.41 | MAHDIM_04625 | -
3-hydroxyacyl-[acyl-carrier-protein] dehydratase (n-C18:0) | R-3-Hydroxyoctadecanoyl-acyl-carrierprotein- -> H2O + trans-octadec-2-enoyl-[acyl-carrier protein] | cytosol | 4.2.1.59, 4.2.1.58, 4.2.1.60, 4.2.1.61 | MAHDIM_03190 or MAHDIM_04635 | -
3-hydroxyacyl-[acyl-carrier-protein] dehydratase (n-C18:1) | (R)-3-hydroxy-cis-vacc-11-enoyl-[acyl-carrier protein] -> H2O + trans-3-cis-11-vacceoyl-[acyl-carrier protein] | cytosol | 4.2.1.59, 4.2.1.58, 4.2.1.60, 4.2.1.61 | MAHDIM_03190 or MAHDIM_04635 | -
enoyl-[acyl-carrier-protein] reductase (NADH) (n-C18:1) | H+ + NADH + trans-3-cis-11-vacceoyl-[acyl-carrier protein] <-> NAD + Octadecenoyl-ACP | cytosol | 1.3.1.9 | MAHDIM_03195 | -
3-oxoacyl-[acyl-carrier-protein] synthase (n-C12:1) | H+ + Malonyl-acyl-carrierprotein- + cis-dec-3-enoyl-[acyl-carrier protein] -> CO2 + ACP + 3-oxo-cis-dodec-5-enoyl-[acyl-carrier protein] | cytosol | 2.3.1.179, 2.3.1.41 | MAHDIM_04625 | -
b-ketoacyl synthetase (Iso-C14:0) | 12 H+ + 8 NADPH + 4 Malonyl-acyl-carrierprotein- + Iso-C6:0 ACP -> 4 H2O + 4 CO2 + 8 NADP + 4 ACP + Iso-C14:0 ACP | cytosol | 2.3.1.179, 2.3.1.41 | MAHDIM_04625 | -
b-ketoacyl synthetase (Iso-C15:0) | 12 H+ + 8 NADPH + 4 Malonyl-acyl-carrierprotein- + Iso-C7:0 ACP -> 4 H2O + 4 CO2 + 8 NADP + 4 ACP + iso-C15:0 ACP | cytosol | 2.3.1.179, 2.3.1.41 | MAHDIM_04625 | -
b-ketoacyl synthetase (C15:0) | 15 H+ + 10 NADPH + 5 Malonyl-acyl-carrierprotein- + Fatty Acid (n-C5:0 ACP) -> 5 H2O + 5 CO2 + 10 NADP + 5 ACP + pentadecanoyl-ACP (n-C15:0ACP) | cytosol | 2.3.1.179, 2.3.1.41 | MAHDIM_04625 | -
b-ketoacyl synthetase (Iso-C16:0) | 15 H+ + 10 NADPH + 5 Malonyl-acyl-carrierprotein- + Iso-C6:0 ACP -> 5 H2O + 5 CO2 + 10 NADP + 5 ACP + Iso-C16:0 ACP | cytosol | 2.3.1.179, 2.3.1.41 | MAHDIM_04625 | -
b-ketoacyl synthetase (C17:0) | 18 H+ + 12 NADPH + 6 Malonyl-acyl-carrierprotein- + Fatty Acid (n-C5:0 ACP) -> 6 H2O + 6 CO2 + 12 NADP + 6 ACP + heptadecanoyl-ACP (n-C17:0ACP) | cytosol | 2.3.1.179, 2.3.1.41 | MAHDIM_04625 | -
MALONYL-ACPDECARBOX-RXN | H+ + Malonyl-acyl-carrierprotein- -> CO2 + Acetyl-ACP | cytosol | 2.3.1.179, 2.3.1.41 | MAHDIM_04625 | -
Acyl-[acyl-carrier-protein]:malonyl-[acyl-carrier-protein] C-acyltransferase (decarboxylating) | H+ + Malonyl-acyl-carrierprotein- + Acetyl-ACP -> CO2 + Acetoacetyl-ACP + ACP | cytosol | 2.3.1.180 | MAHDIM_04390 or MAHDIM_04605 or MAHDIM_04625 | -

Subsystem: (5Z)-dodecenoate biosynthesis I